One subsystem of Thermotoga_maritima_MSB8_GCF_000008545.1 (wupeng1998/PEAR), a genome-scale metabolic model of Thermotoga maritima MSB8: 5 reactions and 5 genes.
The model file names no subsystems; reactions are grouped by the subsystem or pathway that their identifiers have in BiGG, VMH, KEGG or MetaCyc, so a group may be only a fragment of its pathway.

1. Methylglyoxal synthase, EC 4.2.3.3
   Dihydroxyacetone phosphate → Methylglyoxal + Phosphate  (cytosol)
   Genes: WP_004080162.1

2. Aldose reductase (methylglyoxal), EC 1.1.1.-, 1.1.1.346
   H+ + Methylglyoxal + NADPH → Acetol cytosol + NADP+  (cytosol)
   Genes: WP_004080532.1 or WP_004082270.1 or WP_004083260.1

3. D-Lactaldehyde:NAD+ 1-oxidoreductase, EC 1.1.1.6, 1.1.1.78, 1.1.1.79
   H+ + Methylglyoxal + NADH → D-Lactaldehyde + NAD+  (cytosol)
   Genes: WP_004083283.1

4. L-Lactaldehyde:NADP+ 1-oxidoreductase, EC 1.1.1.283, 1.2.1.49
   H+ + Methylglyoxal + NADPH → L-Lactaldehyde + NADP+  (cytosol)
   Genes: none (spontaneous)
   Rhea 21750, 21749; KEGG R02260; MetaNetX MNXR101010

5. Aminoacetone:oxygen oxidoreductase(deaminating)(flavin-containing), EC 1.4.3.21, 1.4.3.4, 1.4.3.6
   Aminoacetone + H2O + O2 → Hydrogen peroxide + Methylglyoxal + Ammonium  (cytosol)
   Genes: none (spontaneous)
   Rhea 28187, 28189; KEGG R02529; MetaNetX MNXR95149

Genes: WP_004080162.1, WP_004080532.1, WP_004082270.1, WP_004083260.1, WP_004083283.1

Subsystem: Methylglyoxal Metabolism